Glycerophospholipid metabolism in an organism or community that the file does not name
Subsystem of 1496.3080.PATRIC.KEGGprot.bhi (csbl/cdifficile_diet_interactions), a genome-scale metabolic model of an organism or community that the file does not name. It holds 14 reactions and 21 genes.
The model file names no subsystems; reactions are grouped by the subsystem or pathway that their identifiers have in BiGG, VMH, KEGG or MetaCyc, so a group may be only a fragment of its pathway.
Gene identifiers with a prefix, such as cdf:CD630_16660, appear to be sequence matches in KEGG and can belong to other species.

- H2O + Glycerophosphoethanolamine → H+ + Glycerol-3-phosphate + Aminoethanol in the cytosol. Glycerophosphodiester phosphodiesterase (Glycerophosphoethanolamine) (EC 3.1.4.2, 3.1.4.46), encoded by cdf:CD630_16660 or cdf:CD630_14020 or bcf:bcf_13095 or mana:MAMMFC1_04217.
- NAD + Glycerol-3-phosphate ⇌ NADH + H+ + Glycerone-phosphate in the cytosol. 1.1.1.8-RXN (EC 1.1.1.94), encoded by pdc:CDIF630_02884.
- NADP + Glycerol-3-phosphate ⇌ NADPH + H+ + Glycerone-phosphate in the cytosol. Glycerol-3-Phosphate Dehydrogenase (Nad(P)+)-(Nadp) (EC 1.1.1.94), encoded by pdc:CDIF630_02884.
- Glycerol-3-phosphate + CDP-diacylglycerol ⇌ Phosphatidylglycerophosphate + CMP + H+ in the cytosol. CDPdiacylglycerol:sn-glycerol-3-phosphate 3-phosphatidyltransferase (EC 2.7.8.5), encoded by hru:Halru_2656 or cdf:CD630_13270.
- H2O + Phosphatidylglycerophosphate ⇌ Phosphate + Phosphatidylglycerol in the cytosol. Phosphatidylglycerophosphate phosphohydrolase (EC 3.1.3.27), encoded by pib:BBD41_25135.
- CDP-diacylglycerol + Phosphatidylglycerol ⇌ Cardiolipin + CMP + H+ in the cytosol. Cdp-Diacylglycerol:Phosphatidylglycerol 3-Phosphatidyltransferase (EC 2.7.8.-), encoded by cdc:CD196_0441.
- 2 Phosphatidylglycerol ⇌ Glycerol + Cardiolipin in the cytosol. cardiolipin synthase (EC 2.7.8.-), encoded by xph:XppCFBP6546_13635 or cdc:CD196_0205 or cdf:CD630_34040 or caba:SBC2_45820 or anr:Ana3638_18280.
- CTP + Glycerol-3-phosphate ⇌ PPi + CDPglycerol in the cytosol. CTP:sn-glycerol-3-phosphate cytidylyltransferase (EC 2.7.7.39), no gene assigned.
- Aminoethanol → NH3 + Acetaldehyde in the cytosol. Ethanolamine Ammonia-Lyase (Acetaldehyde-Forming) (EC 4.3.1.7), encoded by cdc:CD196_1787 or cdf:CD630_19130 or cdf:CD630_19140.
- H2O + Phosphatidylethanolamine ⇌ H+ + Aminoethanol + 1,2-diacyl-sn-glycerol 3-phosphate in the cytosol. Phosphatidylethanolamine phosphatidohydrolase (EC 3.1.4.4), encoded by pox:MB84_26790.
- CTP + 1,2-diacyl-sn-glycerol 3-phosphate ⇌ PPi + CDP-diacylglycerol in the cytosol. CTP:phosphatidate cytidyltransferase (EC 2.7.7.41), encoded by cdf:CD630_21350.
- Lecithin + H2O ⇌ H+ + Choline + 1,2-diacyl-sn-glycerol 3-phosphate in the cytosol. Phosphatidylcholine phosphatidohydrolase (EC 3.1.4.4), encoded by pox:MB84_26790.
- Glycerophosphocholine + H2O → Choline + H+ + Glycerol-3-phosphate in the cytosol. Sn-Glycero-3-Phosphocholine Glycerophosphohydrolase (EC 3.1.4.2, 3.1.4.46), encoded by cdf:CD630_16660 or cdf:CD630_14020 or bcf:bcf_13095 or mana:MAMMFC1_04217.
- ps_BS + H+ ⇌ Phosphatidylethanolamine + CO2 in the cytosol. Phsophatidyl-L-serine carboxy-lyase (EC 4.1.1.65), encoded by lbl:LBL_1850 or lbj:LBJ_1632.

Genes: cdf:CD630_16660, cdf:CD630_14020, bcf:bcf_13095, mana:MAMMFC1_04217, pdc:CDIF630_02884, lbl:LBL_1850, lbj:LBJ_1632, cdc:CD196_1787, cdf:CD630_19130, cdf:CD630_19140, cdc:CD196_0441, xph:XppCFBP6546_13635, cdc:CD196_0205, cdf:CD630_34040, caba:SBC2_45820, anr:Ana3638_18280, cdf:CD630_21350, pox:MB84_26790, hru:Halru_2656, cdf:CD630_13270, pib:BBD41_25135